Sinorhizobium_meliloti_1021_SEED_model (diCenzo-GC/Tn-Core): One carbon pool by folate
Organism: Sinorhizobium meliloti 1021
9 reactions and 14 genes.
The model file names no subsystems; reactions are grouped by the subsystem or pathway that their identifiers have in BiGG, VMH, KEGG or MetaCyc, so a group may be only a fragment of its pathway.

- NADP + 5-Methyltetrahydrofolate <=> H+ + 5-10-Methylenetetrahydrofolate + NADPH in the cytosol_0. 5-methyltetrahydrofolate:NADP+ oxidoreductase (EC 1.7.99.5), encoded by sma2143 or smc01843 or smc04340.
- 5-Methyltetrahydrofolate + NAD <=> H+ + NADH + 5-10-Methylenetetrahydrofolate in the cytosol_0. 5-methyltetrahydrofolate:NAD+ oxidoreductase (EC 1.5.1.20), encoded by sma2143 or smc01843 or smc04340.
- NADP + 5-10-Methylenetetrahydrofolate <=> 5-10-Methenyltetrahydrofolate + NADPH in the cytosol_0. 5,10-methylenetetrahydrofolate:NADP+ oxidoreductase (EC 1.5.1.5), encoded by (smc03059 or smc02604) and (smc03059 or smc02604).
- H2O + 5-10-Methenyltetrahydrofolate <=> 10-Formyltetrahydrofolate + H+ in the cytosol_0. 5,10-Methenyltetrahydrofolate 5-hydrolase(decyclizing) (EC 3.5.4.9), encoded by ((smc03059 or smc02604) and (smc03059 or smc02604)) or smc02728.
- ATP + Tetrahydrofolate + Formate <=> 10-Formyltetrahydrofolate + Phosphate + ADP in the cytosol_0. Formate:tetrahydrofolate ligase (ADP-forming) (EC 6.3.4.3), encoded by smc02728.
- L-Methionyl-tRNA + 10-Formyltetrahydrofolate => Tetrahydrofolate + N-Formylmethionyl-tRNA in the cytosol_0. L-Methionyl-tRNA formyltransferase (EC 2.1.2.9), encoded by smc01100.
- NADP + Tetrahydrofolate <=> H+ + Dihydrofolate + NADPH in the cytosol_0. 5,6,7,8-Tetrahydrofolate:NADP+ oxidoreductase (EC 1.5.1.3), encoded by (sma1326 or smc04173 or smc01442 or smc02439) or smc00603.
- NADP + Dihydrofolate <=> H+ + Folate + NADPH in the cytosol_0. Dihydrofolate:NADP+ oxidoreductase (EC 1.5.1.3), encoded by (sma1326 or smc04173 or smc01442 or smc02439) or smc00603.
- ATP + 5-Formyltetrahydrofolate => 5-10-Methenyltetrahydrofolate + Phosphate + ADP in the cytosol_0. 5-Formyltetrahydrofolate cyclo-ligase (ADP-forming) (EC 6.3.3.2), encoded by smc03974 or smc02594.